AGORA2 Streptococcus salivarius 57 I: Glycerophospholipid metabolism
Organism: Streptococcus salivarius 57 I
113 reactions and 13 genes.

1. 14-methyl-hexa-decanoyl-ACP[acyl-carrier-protein] transferase, EC 2.3.1.180
   14-methyl-hexa-decanoyl-ACP + CoA <=> acyl carrier protein + fa12coa,Anteiso-C17:0 CoA Anteisoheptadecanoyl-CoA  (cytosol)
   Genes: Streptococcus_salivarius_57_I__.RAST.CDS.1652

2. 2-methylbutanoyl-CoA[acyl-carrier-protein] transferase, EC 2.3.1.180
   2-methylbutanoyl-CoA(4-) + acyl carrier protein <=> 2-methylbutanoyl-ACP,2-methylbutyryl-ACP + CoA  (cytosol)
   Genes: Streptococcus_salivarius_57_I__.RAST.CDS.1652

3. 12-methyl-tetra-decanoyl-ACP[acyl-carrier-protein] transferase, EC 2.3.1.180
   12-methyl-tetra-decanoyl-ACP + CoA <=> acyl carrier protein + fa4coa,Anteiso-C15:0 CoA Anteisopentadecanoyl-CoA  (cytosol)
   Genes: Streptococcus_salivarius_57_I__.RAST.CDS.1652

4. 2-methylpropionyl-CoA[acyl-carrier-protein] transferase, EC 2.3.1.180
   acyl carrier protein + isobutyryl-CoA(4-) <=> 2-methylpropionyl-ACP,isobutyryl-ACP + CoA  (cytosol)
   Genes: Streptococcus_salivarius_57_I__.RAST.CDS.1652

5. 14-methyl-pentadecanoyl-ACP[acyl-carrier-protein] transferase, EC 2.3.1.180
   14-methyl-pentadecanoyl-ACP + CoA <=> acyl carrier protein + fa6coa,Iso-C16:0 CoA Isohexadecanoyl-CoA  (cytosol)
   Genes: Streptococcus_salivarius_57_I__.RAST.CDS.1652

6. 15-methyl-hexa-decanoyl-ACP[acyl-carrier-protein] transferase, EC 2.3.1.180
   15-methyl-hexa-decanoyl-ACP + CoA <=> acyl carrier protein + fa11coa, Iso-C17:0 CoA Isoheptadecanoyl-CoA  (cytosol)
   Genes: Streptococcus_salivarius_57_I__.RAST.CDS.1652

7. 13-methyl-tetra-decanoyl-ACP[acyl-carrier-protein] transferase, EC 2.3.1.180
   13-methyl-tetra-decanoyl-ACP + CoA <=> acyl carrier protein + fa3coa,Iso-C15:0 CoA Isopentadecanoyl-CoA  (cytosol)
   Genes: Streptococcus_salivarius_57_I__.RAST.CDS.1652

8. 12-methyl-tridecanoyl-ACP[acyl-carrier-protein] transferase, EC 2.3.1.180
   12-methyl-tridecanoyl-ACP + CoA <=> acyl carrier protein + fa1coa,Iso-C14:0 CoA Isotetradecanoyl-CoA  (cytosol)
   Genes: Streptococcus_salivarius_57_I__.RAST.CDS.1652

9. 3-methylbutanoyl-CoA[acyl-carrier-protein] transferase, EC 2.3.1.180
   acyl carrier protein + Isovaleryl-CoA <=> 3-methylbutanoyl-ACP,isovaleryl-ACP + CoA  (cytosol)
   Genes: Streptococcus_salivarius_57_I__.RAST.CDS.1652

10. hexadecanoyl-ACP[acyl-carrier-protein] transferase, EC 2.3.1.180
   CoA + Palmitoyl-ACP (n-C16:0ACP) <=> acyl carrier protein + Palmitoyl-CoA (n-C16:0CoA)  (cytosol)
   Genes: Streptococcus_salivarius_57_I__.RAST.CDS.1652

11. stearyl-ACP[acyl-carrier-protein] transferase, EC 2.3.1.180
   CoA + Octadecanoyl-ACP (n-C18:0ACP) <=> acyl carrier protein + Stearoyl-CoA (n-C18:0CoA)  (cytosol)
   Genes: Streptococcus_salivarius_57_I__.RAST.CDS.1652

12. tetradecanoyl-ACP[acyl-carrier-protein] transferase, EC 2.3.1.180
   CoA + Myristoyl-ACP (n-C14:0ACP) <=> acyl carrier protein + Tetradecanoyl-CoA (n-C14:0CoA)  (cytosol)
   Genes: Streptococcus_salivarius_57_I__.RAST.CDS.1652

13. myristoyl-1-acylglycerol-3-phosphate O-acyltransferase, EC 2.3.1.51
   1-tetradecanoyl-sn-glycerol 3-phosphate + Tetradecanoyl-CoA (n-C14:0CoA) => CoA + 1,2-ditetradecanoyl-sn-glycerol 3-phosphate  (cytosol)
   Genes: Streptococcus_salivarius_57_I__.RAST.CDS.457

14. CDP-diacylglycerol synthetase (n-C14:0), EC 2.7.7.41
   CTP + H+ + 1,2-ditetradecanoyl-sn-glycerol 3-phosphate => CDP-1,2-ditetradecanoylglycerol + Diphosphate  (cytosol)
   Genes: Streptococcus_salivarius_57_I__.RAST.CDS.1815

15. Phosphatidylglycerol synthase (n-C14:0), EC 2.7.8.5
   CDP-1,2-ditetradecanoylglycerol + Glycerol 3-phosphate => CMP + H+ + Phosphatidylglycerophosphate (ditetradecanoyl, n-C14:0)  (cytosol)
   Genes: Streptococcus_salivarius_57_I__.RAST.CDS.16

16. phosphatidylglycerol phosphate phosphatase (n-C14:0), EC 3.1.3.27
   H2O + Phosphatidylglycerophosphate (ditetradecanoyl, n-C14:0) => Phosphatidylglycerol (ditetradecanoyl, n-C14:0) + phosphate  (cytosol)
   Genes: Streptococcus_salivarius_57_I__.RAST.CDS.1800

17. myristoyl-cardiolipin synthase, EC 2.7.8.-
   2 Phosphatidylglycerol (ditetradecanoyl, n-C14:0) <=> cardiolipin (tetratetradecanoyl, n-C14:0) + Glycerol  (cytosol)
   Genes: Streptococcus_salivarius_57_I__.RAST.CDS.791 or Streptococcus_salivarius_57_I__.RAST.CDS.793

18. palmitoyl-cardiolipin synthase, EC 2.7.8.-
   2 Phosphatidylglycerol (dihexadecanoyl, n-C16:0) <=> cardiolipin (tetrahexadecanoyl, n-C16:0) + Glycerol  (cytosol)
   Genes: Streptococcus_salivarius_57_I__.RAST.CDS.793 or Streptococcus_salivarius_57_I__.RAST.CDS.791

19. stearoyl-cardiolipin synthase, EC 2.7.8.-
   2 Phosphatidylglycerol (dioctadecanoyl, n-C18:0) <=> cardiolipin (tetraoctadecanoyl, n-C18:0) + Glycerol  (cytosol)
   Genes: Streptococcus_salivarius_57_I__.RAST.CDS.791 or Streptococcus_salivarius_57_I__.RAST.CDS.793

20. anteisopentadecanoyl-cardiolipin synthase, EC 2.7.8.-
   2 Phosphatidylglycerol (12-methyl-tetradecanoyl, anteiso-C15) <=> cardiolipin (12-methyl-tetradecanoyl, anteiso-C15) + Glycerol  (cytosol)
   Genes: Streptococcus_salivarius_57_I__.RAST.CDS.793 or Streptococcus_salivarius_57_I__.RAST.CDS.791

21. anteisoheptadecanoyl-cardiolipin synthase, EC 2.7.8.-
   2 Phosphatidylglycerol (14-methyl-hexadecanoyl, anteiso-C17) <=> cardiolipin (14-methyl-hexadecanoyl, anteiso-C17) + Glycerol  (cytosol)
   Genes: Streptococcus_salivarius_57_I__.RAST.CDS.791 or Streptococcus_salivarius_57_I__.RAST.CDS.793

22. isotetradecanoyl-cardiolipin synthase, EC 2.7.8.-
   2 Phosphatidylglycerol (12-methyltridecanoyl, iso-C14) <=> cardiolipin (12-methyl-tridecanoyl, iso-C14) + Glycerol  (cytosol)
   Genes: Streptococcus_salivarius_57_I__.RAST.CDS.793 or Streptococcus_salivarius_57_I__.RAST.CDS.791

23. isopentadecanoyl-cardiolipin synthase, EC 2.7.8.-
   2 Phosphatidylglycerol (13-methyltetradecanoyl, iso-C15) <=> cardiolipin (13-methyl-tetradecanoyl, iso-C15) + Glycerol  (cytosol)
   Genes: Streptococcus_salivarius_57_I__.RAST.CDS.791 or Streptococcus_salivarius_57_I__.RAST.CDS.793

24. isohexadecanoyl-cardiolipin synthase, EC 2.7.8.-
   2 Phosphatidylglycerol (14-methylpentadecanoyl, iso-C16) <=> cardiolipin (14-methyl-pentadecanoyl, iso-C16) + Glycerol  (cytosol)
   Genes: Streptococcus_salivarius_57_I__.RAST.CDS.793 or Streptococcus_salivarius_57_I__.RAST.CDS.791

25. isoheptadecanoyl-cardiolipin synthase, EC 2.7.8.-
   2 Phosphatidylglycerol (15-methyl-hexadecanoyl, iso-C17) <=> cardiolipin (15-methyl-hexadecanoyl, iso-C17) + Glycerol  (cytosol)
   Genes: Streptococcus_salivarius_57_I__.RAST.CDS.793 or Streptococcus_salivarius_57_I__.RAST.CDS.791

26. Glycerol dehydrogenase, EC 1.1.1.6
   Glycerol + NAD+ => glycerone + H+ + NADH  (cytosol)
   Genes: Streptococcus_salivarius_57_I__.RAST.CDS.694

27. stearoyl-1-acylglycerol-3-phosphate O-acyltransferase, EC 2.3.1.51
   1-octadecanoyl-sn-glycerol 3-phosphate + Stearoyl-CoA (n-C18:0CoA) => CoA + 1,2-dioctadecanoyl-sn-glycerol 3-phosphate  (cytosol)
   Genes: Streptococcus_salivarius_57_I__.RAST.CDS.457

28. CDP-diacylglycerol synthetase (n-C18:0), EC 2.7.7.41
   CTP + H+ + 1,2-dioctadecanoyl-sn-glycerol 3-phosphate => CDP-1,2-dioctadecanoylglycerol + Diphosphate  (cytosol)
   Genes: Streptococcus_salivarius_57_I__.RAST.CDS.1815

29. Phosphatidylglycerol synthase (n-C18:0), EC 2.7.8.5
   CDP-1,2-dioctadecanoylglycerol + Glycerol 3-phosphate => CMP + H+ + Phosphatidylglycerophosphate (dioctadecanoyl, n-C18:0)  (cytosol)
   Genes: Streptococcus_salivarius_57_I__.RAST.CDS.16

30. phosphatidylglycerol phosphate phosphatase (n-C18:0), EC 3.1.3.27
   H2O + Phosphatidylglycerophosphate (dioctadecanoyl, n-C18:0) => Phosphatidylglycerol (dioctadecanoyl, n-C18:0) + phosphate  (cytosol)
   Genes: Streptococcus_salivarius_57_I__.RAST.CDS.1800

31. Phosphatidylserine syntase (n-C18:0), EC 2.7.8.8
   CDP-1,2-dioctadecanoylglycerol + L-serine => CMP + H+ + phosphatidylserine (dioctadecanoyl, n-C18:0)  (cytosol)

32. Phosphatidylserine decarboxylase (n-C18:0), EC 4.1.1.65
   H+ + phosphatidylserine (dioctadecanoyl, n-C18:0) => CO2 + phosphatidylethanolamine (dioctadecanoyl, n-C18:0)  (cytosol)

33. palmitoyl-1-acylglycerol-3-phosphate O-acyltransferase, EC 2.3.1.51
   1-hexadecanoyl-sn-glycerol 3-phosphate + Palmitoyl-CoA (n-C16:0CoA) => CoA + 1,2-dihexadecanoyl-sn-glycerol 3-phosphate  (cytosol)
   Genes: Streptococcus_salivarius_57_I__.RAST.CDS.457

34. CDP-diacylglycerol synthetase (n-C16:0), EC 2.7.7.41
   CTP + H+ + 1,2-dihexadecanoyl-sn-glycerol 3-phosphate => CDP-1,2-dihexadecanoylglycerol + Diphosphate  (cytosol)
   Genes: Streptococcus_salivarius_57_I__.RAST.CDS.1815

35. Phosphatidylglycerol synthase (n-C16:0), EC 2.7.8.5
   CDP-1,2-dihexadecanoylglycerol + Glycerol 3-phosphate => CMP + H+ + Phosphatidylglycerophosphate (dihexadecanoyl, n-C16:0)  (cytosol)
   Genes: Streptococcus_salivarius_57_I__.RAST.CDS.16

36. phosphatidylglycerol phosphate phosphatase (n-C16:0), EC 3.1.3.27
   H2O + Phosphatidylglycerophosphate (dihexadecanoyl, n-C16:0) => Phosphatidylglycerol (dihexadecanoyl, n-C16:0) + phosphate  (cytosol)
   Genes: Streptococcus_salivarius_57_I__.RAST.CDS.1800

37. isotetradecanoyl-1-acylglycerol-3-phosphate O-acyltransferase, EC 2.3.1.51
   1-isotetradecanoyl-sn-glycerol 3-phosphate (12-methyl-tridecanoyl, iso-C14) + fa1coa,Iso-C14:0 CoA Isotetradecanoyl-CoA => CoA + H+ + 1,2-diisotetradecanoyl-sn-glycerol 3-phosphate (12-methyl-tridecanoyl, iso-C14)  (cytosol)
   Genes: Streptococcus_salivarius_57_I__.RAST.CDS.457

38. isotetradecanoyl-phosphatidate cytidylyltransferase, EC 2.7.7.41
   CTP + H+ + 1,2-diisotetradecanoyl-sn-glycerol 3-phosphate (12-methyl-tridecanoyl, iso-C14) => CDP-1,2-diisotetradecanoylglycerol (12-methyl-tridecanoyl, iso-C14) + Diphosphate  (cytosol)
   Genes: Streptococcus_salivarius_57_I__.RAST.CDS.1815

39. isotetradecanoyl-CDPdiacylglycerolsn-glycerol-3-phosphate 3-phosphatidyltransferase, EC 2.7.8.5
   CDP-1,2-diisotetradecanoylglycerol (12-methyl-tridecanoyl, iso-C14) + Glycerol 3-phosphate => CMP + H+ + Phosphatidylglycerophosphate (12-methyltridecanoyl, iso-C14)  (cytosol)
   Genes: Streptococcus_salivarius_57_I__.RAST.CDS.16

40. isotetradecanoyl-Phosphatidylglycerophosphate phosphohydrolase, EC 3.1.3.27
   H2O + Phosphatidylglycerophosphate (12-methyltridecanoyl, iso-C14) => Phosphatidylglycerol (12-methyltridecanoyl, iso-C14) + phosphate  (cytosol)
   Genes: Streptococcus_salivarius_57_I__.RAST.CDS.1800

41. isotetradecanoyl-glycerol-3-phosphate O-acyltransferase, EC 2.3.1.15
   Glycerol 3-phosphate + H+ + fa1coa,Iso-C14:0 CoA Isotetradecanoyl-CoA => 1-isotetradecanoyl-sn-glycerol 3-phosphate (12-methyl-tridecanoyl, iso-C14) + CoA  (cytosol)
   Genes: Streptococcus_salivarius_57_I__.RAST.CDS.1439 and Streptococcus_salivarius_57_I__.RAST.CDS.1960

42. isopentadecanoyl-1-acylglycerol-3-phosphate O-acyltransferase, EC 2.3.1.51
   1-isopentadecanoyl-sn-glycerol 3-phosphate (13-methyl-tetradecanoyl, iso-C15) + fa3coa,Iso-C15:0 CoA Isopentadecanoyl-CoA => CoA + H+ + 1,2-diisopentadecanoyl-sn-glycerol 3-phosphate (13-methyl-tetradecanoyl, iso-C15)  (cytosol)
   Genes: Streptococcus_salivarius_57_I__.RAST.CDS.457

43. isopentadecanoyl-phosphatidate cytidylyltransferase, EC 2.7.7.41
   CTP + H+ + 1,2-diisopentadecanoyl-sn-glycerol 3-phosphate (13-methyl-tetradecanoyl, iso-C15) => CDP-1,2-diisopentadecanoylglycerol (13-methyl-tetradecanoyl, iso-C15) + Diphosphate  (cytosol)
   Genes: Streptococcus_salivarius_57_I__.RAST.CDS.1815

44. isopentadecanoyl-CDPdiacylglycerolsn-glycerol-3-phosphate 3-phosphatidyltransferase, EC 2.7.8.5
   CDP-1,2-diisopentadecanoylglycerol (13-methyl-tetradecanoyl, iso-C15) + Glycerol 3-phosphate => CMP + H+ + Phosphatidylglycerophosphate (13-methyltetradecanoyl, iso-C15)  (cytosol)
   Genes: Streptococcus_salivarius_57_I__.RAST.CDS.16

45. isopentadecanoyl-Phosphatidylglycerophosphate phosphohydrolase, EC 3.1.3.27
   H2O + Phosphatidylglycerophosphate (13-methyltetradecanoyl, iso-C15) => Phosphatidylglycerol (13-methyltetradecanoyl, iso-C15) + phosphate  (cytosol)
   Genes: Streptococcus_salivarius_57_I__.RAST.CDS.1800

46. isopentadecanoyl-glycerol-3-phosphate O-acyltransferase, EC 2.3.1.15
   Glycerol 3-phosphate + H+ + fa3coa,Iso-C15:0 CoA Isopentadecanoyl-CoA => 1-isopentadecanoyl-sn-glycerol 3-phosphate (13-methyl-tetradecanoyl, iso-C15) + CoA  (cytosol)
   Genes: Streptococcus_salivarius_57_I__.RAST.CDS.1960 and Streptococcus_salivarius_57_I__.RAST.CDS.1439

47. isoheptadecanoyl-1-acylglycerol-3-phosphate O-acyltransferase, EC 2.3.1.51
   1-isoheptadecanoyl-sn-glycerol 3-phosphate (15-methyl-hexadecanoyl, iso-C17) + fa11coa, Iso-C17:0 CoA Isoheptadecanoyl-CoA => CoA + 1,2-diisoheptadecanoyl-sn-glycerol 3-phosphate (15-methyl-hexadecanoyl, iso-C17)  (cytosol)
   Genes: Streptococcus_salivarius_57_I__.RAST.CDS.457

48. isoheptadecanoyl-phosphatidate cytidylyltransferase, EC 2.7.7.41
   CTP + H+ + 1,2-diisoheptadecanoyl-sn-glycerol 3-phosphate (15-methyl-hexadecanoyl, iso-C17) => CDP-1,2-diisoheptadecanoylglycerol (15-methyl-hexadecanoyl, iso-C17) + Diphosphate  (cytosol)
   Genes: Streptococcus_salivarius_57_I__.RAST.CDS.1815

49. isoheptadecanoyl-CDPdiacylglycerolsn-glycerol-3-phosphate 3-phosphatidyltransferase, EC 2.7.8.5
   CDP-1,2-diisoheptadecanoylglycerol (15-methyl-hexadecanoyl, iso-C17) + Glycerol 3-phosphate => CMP + H+ + Phosphatidylglycerophosphate (15-methyl-hexadecanoyl, iso-C17)  (cytosol)
   Genes: Streptococcus_salivarius_57_I__.RAST.CDS.16

50. isoheptadecanoyl-Phosphatidylglycerophosphate phosphohydrolase, EC 3.1.3.27
   H2O + Phosphatidylglycerophosphate (15-methyl-hexadecanoyl, iso-C17) => Phosphatidylglycerol (15-methyl-hexadecanoyl, iso-C17) + phosphate  (cytosol)
   Genes: Streptococcus_salivarius_57_I__.RAST.CDS.1800

51. isoheptadecanoyl-CDPdiacylglycerol-serine O-phosphatidyltransferase, EC 2.7.8.8
   CDP-1,2-diisoheptadecanoylglycerol (15-methyl-hexadecanoyl, iso-C17) + L-serine => CMP + H+ + Phosphatidylserine (15-methyl-hexadecanoyl, iso-C17)  (cytosol)

52. isoheptadecanoyl-phosphatidylserine decarboxylase, EC 4.1.1.65
   H+ + Phosphatidylserine (15-methyl-hexadecanoyl, iso-C17) => CO2 + Phosphatidylethanolamine (15-methyl-hexadecanoyl, iso-C17)  (cytosol)

53. isoheptadecanoyl-glycerol-3-phosphate O-acyltransferase, EC 2.3.1.15
   Glycerol 3-phosphate + fa11coa, Iso-C17:0 CoA Isoheptadecanoyl-CoA => 1-isoheptadecanoyl-sn-glycerol 3-phosphate (15-methyl-hexadecanoyl, iso-C17) + CoA  (cytosol)
   Genes: Streptococcus_salivarius_57_I__.RAST.CDS.1439 and Streptococcus_salivarius_57_I__.RAST.CDS.1960

54. isohexadecanoyl-1-acylglycerol-3-phosphate O-acyltransferase, EC 2.3.1.51
   1-isohexadecanoyl-sn-glycerol 3-phosphate (14-methyl-pentadecanoyl, iso-C16) + fa6coa,Iso-C16:0 CoA Isohexadecanoyl-CoA => CoA + H+ + 1,2-diisohexadecanoyl-sn-glycerol 3-phosphate (14-methyl-pentadecanoyl, iso-C16)  (cytosol)
   Genes: Streptococcus_salivarius_57_I__.RAST.CDS.457

55. isohexadecanoyl-phosphatidate cytidylyltransferase, EC 2.7.7.41
   CTP + H+ + 1,2-diisohexadecanoyl-sn-glycerol 3-phosphate (14-methyl-pentadecanoyl, iso-C16) => CDP-1,2-diisohexadecanoylglycerol (14-methyl-pentadecanoyl, iso-C16) + Diphosphate  (cytosol)
   Genes: Streptococcus_salivarius_57_I__.RAST.CDS.1815

56. isohexadecanoyl-CDPdiacylglycerolsn-glycerol-3-phosphate 3-phosphatidyltransferase, EC 2.7.8.5
   CDP-1,2-diisohexadecanoylglycerol (14-methyl-pentadecanoyl, iso-C16) + Glycerol 3-phosphate => CMP + H+ + Phosphatidylglycerophosphate (14-methylpentadecanoyl, iso-C16)  (cytosol)
   Genes: Streptococcus_salivarius_57_I__.RAST.CDS.16

57. isohexadecanoyl-Phosphatidylglycerophosphate phosphohydrolase, EC 3.1.3.27
   H2O + Phosphatidylglycerophosphate (14-methylpentadecanoyl, iso-C16) => Phosphatidylglycerol (14-methylpentadecanoyl, iso-C16) + phosphate  (cytosol)
   Genes: Streptococcus_salivarius_57_I__.RAST.CDS.1800

58. isohexadecanoyl-glycerol-3-phosphate O-acyltransferase, EC 2.3.1.15
   Glycerol 3-phosphate + H+ + fa6coa,Iso-C16:0 CoA Isohexadecanoyl-CoA => 1-isohexadecanoyl-sn-glycerol 3-phosphate (14-methyl-pentadecanoyl, iso-C16) + CoA  (cytosol)
   Genes: Streptococcus_salivarius_57_I__.RAST.CDS.1960 and Streptococcus_salivarius_57_I__.RAST.CDS.1439

59. anteisopentadecanoyl-1-acylglycerol-3-phosphate O-acyltransferase, EC 2.3.1.51
   1-anteisopentadecanoyl-sn-glycerol 3-phosphate (12-methyl-tetradecanoyl, anteiso-C15) + fa4coa,Anteiso-C15:0 CoA Anteisopentadecanoyl-CoA => CoA + H+ + 1,2-dianteisopentadecanoyl-sn-glycerol 3-phosphate (12-methyl-tetradecanoyl, anteiso-C15)  (cytosol)
   Genes: Streptococcus_salivarius_57_I__.RAST.CDS.457

60. anteisopentadecanoyl-phosphatidate cytidylyltransferase, EC 2.7.7.41
   CTP + H+ + 1,2-dianteisopentadecanoyl-sn-glycerol 3-phosphate (12-methyl-tetradecanoyl, anteiso-C15) => CDP-1,2-dianteisopentadecanoylglycerol (12-methyl-tetradecanoyl, anteiso-C15) + Diphosphate  (cytosol)
   Genes: Streptococcus_salivarius_57_I__.RAST.CDS.1815

61. anteisopentadecanoyl-CDPdiacylglycerolsn-glycerol-3-phosphate 3-phosphatidyltransferase, EC 2.7.8.5
   CDP-1,2-dianteisopentadecanoylglycerol (12-methyl-tetradecanoyl, anteiso-C15) + Glycerol 3-phosphate => CMP + H+ + Phosphatidylglycerophosphate (12-methyl-tetradecanoyl, anteiso-C15)  (cytosol)
   Genes: Streptococcus_salivarius_57_I__.RAST.CDS.16

62. anteisopentadecanoyl-Phosphatidylglycerophosphate phosphohydrolase, EC 3.1.3.27
   H2O + Phosphatidylglycerophosphate (12-methyl-tetradecanoyl, anteiso-C15) => Phosphatidylglycerol (12-methyl-tetradecanoyl, anteiso-C15) + phosphate  (cytosol)
   Genes: Streptococcus_salivarius_57_I__.RAST.CDS.1800

63. anteisopentadecanoyl-glycerol-3-phosphate O-acyltransferase, EC 2.3.1.15
   fa4coa,Anteiso-C15:0 CoA Anteisopentadecanoyl-CoA + Glycerol 3-phosphate + H+ => 1-anteisopentadecanoyl-sn-glycerol 3-phosphate (12-methyl-tetradecanoyl, anteiso-C15) + CoA  (cytosol)
   Genes: Streptococcus_salivarius_57_I__.RAST.CDS.1439 and Streptococcus_salivarius_57_I__.RAST.CDS.1960

64. anteisoheptadecanoyl-1-acylglycerol-3-phosphate O-acyltransferase, EC 2.3.1.51
   1-anteisoheptadecanoyl-sn-glycerol 3-phosphate (14-methyl-hexadecanoyl, anteiso-C17) + fa12coa,Anteiso-C17:0 CoA Anteisoheptadecanoyl-CoA => CoA + 1,2-dianteisoheptadecanoyl-sn-glycerol 3-phosphate (14-methyl-hexadecanoyl, anteiso-C17)  (cytosol)
   Genes: Streptococcus_salivarius_57_I__.RAST.CDS.457

65. anteisoheptadecanoyl-phosphatidate cytidylyltransferase, EC 2.7.7.41
   CTP + H+ + 1,2-dianteisoheptadecanoyl-sn-glycerol 3-phosphate (14-methyl-hexadecanoyl, anteiso-C17) => CDP-1,2-dianteisoheptadecanoylglycerol (14-methyl-hexadecanoyl, anteiso-C17) + Diphosphate  (cytosol)
   Genes: Streptococcus_salivarius_57_I__.RAST.CDS.1815

66. anteisoheptadecanoyl-CDPdiacylglycerolsn-glycerol-3-phosphate 3-phosphatidyltransferase, EC 2.7.8.5
   CDP-1,2-dianteisoheptadecanoylglycerol (14-methyl-hexadecanoyl, anteiso-C17) + Glycerol 3-phosphate => CMP + H+ + Phosphatidylglycerophosphate (14-methyl-hexadecanoyl, anteiso-C17)  (cytosol)
   Genes: Streptococcus_salivarius_57_I__.RAST.CDS.16

67. anteisoheptadecanoyl-Phosphatidylglycerophosphate phosphohydrolase, EC 3.1.3.27
   H2O + Phosphatidylglycerophosphate (14-methyl-hexadecanoyl, anteiso-C17) => Phosphatidylglycerol (14-methyl-hexadecanoyl, anteiso-C17) + phosphate  (cytosol)
   Genes: Streptococcus_salivarius_57_I__.RAST.CDS.1800

68. anteisoheptadecanoyl-CDPdiacylglycerol-serine O-phosphatidyltransferase, EC 2.7.8.8
   CDP-1,2-dianteisoheptadecanoylglycerol (14-methyl-hexadecanoyl, anteiso-C17) + L-serine => CMP + H+ + Phosphatidylserine (14-methyl-hexadecanoyl, anteiso-C17)  (cytosol)

69. anteisoheptadecanoyl-phosphatidylserine decarboxylase, EC 4.1.1.65
   H+ + Phosphatidylserine (14-methyl-hexadecanoyl, anteiso-C17) => CO2 + Phosphatidylethanolamine (14-methyl-hexadecanoyl, anteiso-C17)  (cytosol)

70. anteisoheptadecanoyl-glycerol-3-phosphate O-acyltransferase, EC 2.3.1.15
   fa12coa,Anteiso-C17:0 CoA Anteisoheptadecanoyl-CoA + Glycerol 3-phosphate => 1-anteisoheptadecanoyl-sn-glycerol 3-phosphate (14-methyl-hexadecanoyl, anteiso-C17) + CoA  (cytosol)
   Genes: Streptococcus_salivarius_57_I__.RAST.CDS.1439 and Streptococcus_salivarius_57_I__.RAST.CDS.1960

71. apolipoprotein N acyl transferase, EC 2.3.1.-
   Acetyl-CoA + H2O + 2,3,4,5-Tetrahydrodipicolinate <=> N Acetyl L 2 amino 6 oxopimelate + CoA  (cytosol)
   Genes: 1046629.4.1900.peg

72. diacylglycerol kinase (n-C12:0), EC 2.7.1.107
   1,2-Diacyl-sn-glycerol (didodecanoyl, n-C12:0) + ATP => ADP + H+ + 1,2-didodecanoyl-sn-glycerol 3-phosphate  (cytosol)
   Genes: Streptococcus_salivarius_57_I__.RAST.CDS.1409

73. CDP-diacylglycerol synthetase (n-C12:0), EC 2.7.7.41
   CTP + H+ + 1,2-didodecanoyl-sn-glycerol 3-phosphate => CDP-1,2-didodecanoylglycerol + Diphosphate  (cytosol)
   Genes: Streptococcus_salivarius_57_I__.RAST.CDS.1815

74. Phosphatidylglycerol synthase (n-C12:0), EC 2.7.8.5
   CDP-1,2-didodecanoylglycerol + Glycerol 3-phosphate => CMP + H+ + Phosphatidylglycerophosphate (didodecanoyl, n-C12:0)  (cytosol)
   Genes: Streptococcus_salivarius_57_I__.RAST.CDS.16

75. phosphatidylglycerol phosphate phosphatase (n-C14:0), EC 3.1.3.27
   H2O + Phosphatidylglycerophosphate (didodecanoyl, n-C12:0) => Phosphatidylglycerol (didodecanoyl, n-C12:0) + phosphate  (cytosol)
   Genes: Streptococcus_salivarius_57_I__.RAST.CDS.1800

76. diacylglycerol kinase (n-C14:0), EC 2.7.1.107
   1,2-Diacyl-sn-glycerol (ditetradecanoyl, n-C14:0) + ATP => ADP + H+ + 1,2-ditetradecanoyl-sn-glycerol 3-phosphate  (cytosol)
   Genes: Streptococcus_salivarius_57_I__.RAST.CDS.1409

77. diacylglycerol kinase (n-C14:1), EC 2.7.1.107
   1,2-Diacyl-sn-glycerol (ditetradec-7-enoyl, n-C14:1) + ATP => ADP + H+ + 1,2-ditetradec-7-enoyl-sn-glycerol 3-phosphate  (cytosol)
   Genes: Streptococcus_salivarius_57_I__.RAST.CDS.1409

78. CDP-diacylglycerol synthetase (n-C14:1), EC 2.7.7.41
   CTP + H+ + 1,2-ditetradec-7-enoyl-sn-glycerol 3-phosphate => CDP-1,2-ditetradec-7-enoylglycerol + Diphosphate  (cytosol)
   Genes: Streptococcus_salivarius_57_I__.RAST.CDS.1815

79. Phosphatidylglycerol synthase (n-C14:1), EC 2.7.8.5
   CDP-1,2-ditetradec-7-enoylglycerol + Glycerol 3-phosphate => CMP + H+ + Phosphatidylglycerophosphate (ditetradec-7-enoyl, n-C14:1)  (cytosol)
   Genes: Streptococcus_salivarius_57_I__.RAST.CDS.16

80. phosphatidylglycerol phosphate phosphatase (n-C14:1), EC 3.1.3.27
   H2O + Phosphatidylglycerophosphate (ditetradec-7-enoyl, n-C14:1) => Phosphatidylglycerol (ditetradec-7-enoyl, n-C14:1) + phosphate  (cytosol)
   Genes: Streptococcus_salivarius_57_I__.RAST.CDS.1800

81. diacylglycerol kinase (n-C16:0), EC 2.7.1.107
   1,2-Diacyl-sn-glycerol (dihexadecanoyl, n-C16:0) + ATP => ADP + H+ + 1,2-dihexadecanoyl-sn-glycerol 3-phosphate  (cytosol)
   Genes: Streptococcus_salivarius_57_I__.RAST.CDS.1409

82. diacylglycerol kinase (n-C16:1), EC 2.7.1.107
   1,2-Diacyl-sn-glycerol (dihexadec-9-enoyl, n-C16:1) + ATP => ADP + H+ + 1,2-dihexadec-9-enoyl-sn-glycerol 3-phosphate  (cytosol)
   Genes: Streptococcus_salivarius_57_I__.RAST.CDS.1409

83. CDP-diacylglycerol synthetase (n-C16:1), EC 2.7.7.41
   CTP + H+ + 1,2-dihexadec-9-enoyl-sn-glycerol 3-phosphate => CDP-1,2-dihexadec-9-enoylglycerol + Diphosphate  (cytosol)
   Genes: Streptococcus_salivarius_57_I__.RAST.CDS.1815

84. Phosphatidylglycerol synthase (n-C16:1), EC 2.7.8.5
   CDP-1,2-dihexadec-9-enoylglycerol + Glycerol 3-phosphate => CMP + H+ + Phosphatidylglycerophosphate (dihexadec-9-enoyl, n-C16:1)  (cytosol)
   Genes: Streptococcus_salivarius_57_I__.RAST.CDS.16

85. phosphatidylglycerol phosphate phosphatase (n-C16:1), EC 3.1.3.27
   H2O + Phosphatidylglycerophosphate (dihexadec-9-enoyl, n-C16:1) => Phosphatidylglycerol (dihexadec-9-enoyl, n-C16:1) + phosphate  (cytosol)
   Genes: Streptococcus_salivarius_57_I__.RAST.CDS.1800

86. diacylglycerol kinase (n-C18:0), EC 2.7.1.107
   1,2-Diacyl-sn-glycerol (dioctadecanoyl, n-C18:0) + ATP => ADP + H+ + 1,2-dioctadecanoyl-sn-glycerol 3-phosphate  (cytosol)
   Genes: Streptococcus_salivarius_57_I__.RAST.CDS.1409

87. diacylglycerol kinase (n-C18:1), EC 2.7.1.107
   1,2-Diacyl-sn-glycerol (dioctadec-11-enoyl, n-C18:1) + ATP => ADP + H+ + 1,2-dioctadec-11-enoyl-sn-glycerol 3-phosphate  (cytosol)
   Genes: Streptococcus_salivarius_57_I__.RAST.CDS.1409

88. CDP-diacylglycerol synthetase (n-C18:1), EC 2.7.7.41
   CTP + H+ + 1,2-dioctadec-11-enoyl-sn-glycerol 3-phosphate => CDP-1,2-dioctadec-11-enoylglycerol + Diphosphate  (cytosol)
   Genes: Streptococcus_salivarius_57_I__.RAST.CDS.1815

89. Phosphatidylglycerol synthase (n-C18:1), EC 2.7.8.5
   CDP-1,2-dioctadec-11-enoylglycerol + Glycerol 3-phosphate => CMP + H+ + Phosphatidylglycerophosphate (dioctadec-11-enoyl, n-C18:1)  (cytosol)
   Genes: Streptococcus_salivarius_57_I__.RAST.CDS.16

90. phosphatidylglycerol phosphate phosphatase (n-C18:1), EC 3.1.3.27
   H2O + Phosphatidylglycerophosphate (dioctadec-11-enoyl, n-C18:1) => Phosphatidylglycerol (dioctadec-11-enoyl, n-C18:1) + phosphate  (cytosol)
   Genes: Streptococcus_salivarius_57_I__.RAST.CDS.1800

91. glycerol-3-phosphate acyltransferase (C12:0), EC 2.3.1.15
   Dodecanoyl-ACP (n-C12:0ACP) + Glycerol 3-phosphate => 1-acyl-sn-glycerol 3-phosphate(2-) + acyl carrier protein  (cytosol)
   Genes: Streptococcus_salivarius_57_I__.RAST.CDS.1439 and Streptococcus_salivarius_57_I__.RAST.CDS.1960

92. 1-tetradecanoyl-sn-glycerol 3-phosphate O-acyltransferase (n-C12:0), EC 2.3.1.51
   1-acyl-sn-glycerol 3-phosphate(2-) + Dodecanoyl-ACP (n-C12:0ACP) => acyl carrier protein + 1,2-didodecanoyl-sn-glycerol 3-phosphate  (cytosol)
   Genes: Streptococcus_salivarius_57_I__.RAST.CDS.457

93. glycerol-3-phosphate acyltransferase (C14:0), EC 2.3.1.15
   Glycerol 3-phosphate + Myristoyl-ACP (n-C14:0ACP) => 1-tetradecanoyl-sn-glycerol 3-phosphate + acyl carrier protein  (cytosol)
   Genes: Streptococcus_salivarius_57_I__.RAST.CDS.1960 and Streptococcus_salivarius_57_I__.RAST.CDS.1439

94. 1-tetradecanoyl-sn-glycerol 3-phosphate O-acyltransferase (n-C14:0), EC 2.3.1.51
   1-tetradecanoyl-sn-glycerol 3-phosphate + Myristoyl-ACP (n-C14:0ACP) => acyl carrier protein + 1,2-ditetradecanoyl-sn-glycerol 3-phosphate  (cytosol)
   Genes: Streptococcus_salivarius_57_I__.RAST.CDS.457

95. glycerol-3-phosphate acyltransferase (C14:1), EC 2.3.1.15
   Glycerol 3-phosphate + cis-tetradec-7-enoyl-[acyl-carrier protein] (n-C14:1) => 1-tetradec-7-enoyl-sn-glycerol 3-phosphate + acyl carrier protein  (cytosol)
   Genes: Streptococcus_salivarius_57_I__.RAST.CDS.1960 and Streptococcus_salivarius_57_I__.RAST.CDS.1439

96. 1-tetradec-7-enoyl-sn-glycerol 3-phosphate O-acyltransferase (n-C14:1), EC 2.3.1.51
   1-tetradec-7-enoyl-sn-glycerol 3-phosphate + cis-tetradec-7-enoyl-[acyl-carrier protein] (n-C14:1) => acyl carrier protein + 1,2-ditetradec-7-enoyl-sn-glycerol 3-phosphate  (cytosol)
   Genes: Streptococcus_salivarius_57_I__.RAST.CDS.457

97. glycerol-3-phosphate acyltransferase (C16:0), EC 2.3.1.15
   Glycerol 3-phosphate + Palmitoyl-ACP (n-C16:0ACP) => 1-hexadecanoyl-sn-glycerol 3-phosphate + acyl carrier protein  (cytosol)
   Genes: Streptococcus_salivarius_57_I__.RAST.CDS.1439 and Streptococcus_salivarius_57_I__.RAST.CDS.1960

98. 1-hexadecanoyl-sn-glycerol 3-phosphate O-acyltransferase (n-C16:0), EC 2.3.1.51
   1-hexadecanoyl-sn-glycerol 3-phosphate + Palmitoyl-ACP (n-C16:0ACP) => acyl carrier protein + 1,2-dihexadecanoyl-sn-glycerol 3-phosphate  (cytosol)
   Genes: Streptococcus_salivarius_57_I__.RAST.CDS.457

99. glycerol-3-phosphate acyltransferase (C16:1), EC 2.3.1.15
   Glycerol 3-phosphate + cis-hexadec-9-enoyl-[acyl-carrier protein] (n-C16:1) => 1-hexadec-9-enoyl-sn-glycerol 3-phosphate + acyl carrier protein  (cytosol)
   Genes: Streptococcus_salivarius_57_I__.RAST.CDS.1439 and Streptococcus_salivarius_57_I__.RAST.CDS.1960

100. 1-hexadec-7-enoyl-sn-glycerol 3-phosphate O-acyltransferase (n-C16:1), EC 2.3.1.51
   1-hexadec-9-enoyl-sn-glycerol 3-phosphate + cis-hexadec-9-enoyl-[acyl-carrier protein] (n-C16:1) => acyl carrier protein + 1,2-dihexadec-9-enoyl-sn-glycerol 3-phosphate  (cytosol)
   Genes: Streptococcus_salivarius_57_I__.RAST.CDS.457

101. glycerol-3-phosphate acyltransferase (C18:0), EC 2.3.1.15
   Glycerol 3-phosphate + Octadecanoyl-ACP (n-C18:0ACP) => 1-octadecanoyl-sn-glycerol 3-phosphate + acyl carrier protein  (cytosol)
   Genes: Streptococcus_salivarius_57_I__.RAST.CDS.1439 and Streptococcus_salivarius_57_I__.RAST.CDS.1960

102. 1-octadecanoyl-sn-glycerol 3-phosphate O-acyltransferase (n-C18:0), EC 2.3.1.51
   1-octadecanoyl-sn-glycerol 3-phosphate + Octadecanoyl-ACP (n-C18:0ACP) => acyl carrier protein + 1,2-dioctadecanoyl-sn-glycerol 3-phosphate  (cytosol)
   Genes: Streptococcus_salivarius_57_I__.RAST.CDS.457

103. glycerol-3-phosphate acyltransferase (C18:1), EC 2.3.1.15
   Glycerol 3-phosphate + cis-octadec-11-enoyl-[acyl-carrier protein] (n-C18:1) => 1-octadec-11-enoyl-sn-glycerol 3-phosphate + acyl carrier protein  (cytosol)
   Genes: Streptococcus_salivarius_57_I__.RAST.CDS.1960 and Streptococcus_salivarius_57_I__.RAST.CDS.1439

104. 1-octadec-7-enoyl-sn-glycerol 3-phosphate O-acyltransferase (n-C18:1), EC 2.3.1.51
   1-octadec-11-enoyl-sn-glycerol 3-phosphate + cis-octadec-11-enoyl-[acyl-carrier protein] (n-C18:1) => acyl carrier protein + 1,2-dioctadec-11-enoyl-sn-glycerol 3-phosphate  (cytosol)
   Genes: Streptococcus_salivarius_57_I__.RAST.CDS.457

105. glycerol-3-phosphate cytidylyltransferase, EC 2.7.7.39
   CTP + Glycerol 3-phosphate + H+ => CDPglycerol + Diphosphate  (cytosol)

106. Glycerol-3-Phosphate Dehydrogenase (NAD), EC 1.1.1.94
   Glycerol 3-phosphate + NAD+ <=> Dihydroxyacetone phosphate + H+ + NADH  (cytosol)
   Genes: Streptococcus_salivarius_57_I__.RAST.CDS.169

107. glycerol-3-phosphate dehydrogenase (NADP), EC 1.1.1.94
   Glycerol 3-phosphate + NADP+ => Dihydroxyacetone phosphate + H+ + NADPH  (cytosol)
   Genes: Streptococcus_salivarius_57_I__.RAST.CDS.169

108. anteisoheptadecanoyl-Diacylglycerol kinase, EC 2.7.1.107
   1,2-Dianteisoheptadecanoyl-sn-glycerol + ATP => ADP + H+ + 1,2-dianteisoheptadecanoyl-sn-glycerol 3-phosphate (14-methyl-hexadecanoyl, anteiso-C17)  (cytosol)
   Genes: Streptococcus_salivarius_57_I__.RAST.CDS.1409

109. anteisopentadecanoyl-Diacylglycerol kinase, EC 2.7.1.107
   1,2-Dianteisopentadecanoyl-sn-glycerol + ATP => ADP + H+ + 1,2-dianteisopentadecanoyl-sn-glycerol 3-phosphate (12-methyl-tetradecanoyl, anteiso-C15)  (cytosol)
   Genes: Streptococcus_salivarius_57_I__.RAST.CDS.1409

110. isoheptadecanoyl-Diacylglycerol kinase, EC 2.7.1.107
   1,2-Diisoheptadecanoyl-sn-glycerol + ATP => ADP + H+ + 1,2-diisoheptadecanoyl-sn-glycerol 3-phosphate (15-methyl-hexadecanoyl, iso-C17)  (cytosol)
   Genes: Streptococcus_salivarius_57_I__.RAST.CDS.1409

111. isohexadecanoyl-Diacylglycerol kinase, EC 2.7.1.107
   1,2-Diisohexadecanoyl-sn-glycerol + ATP => ADP + H+ + 1,2-diisohexadecanoyl-sn-glycerol 3-phosphate (14-methyl-pentadecanoyl, iso-C16)  (cytosol)
   Genes: Streptococcus_salivarius_57_I__.RAST.CDS.1409

112. isopentadecanoyl-Diacylglycerol kinase, EC 2.7.1.107
   1,2-Diisopentadecanoyl-sn-glycerol + ATP => ADP + H+ + 1,2-diisopentadecanoyl-sn-glycerol 3-phosphate (13-methyl-tetradecanoyl, iso-C15)  (cytosol)
   Genes: Streptococcus_salivarius_57_I__.RAST.CDS.1409

113. isotetradecanoyl-Diacylglycerol kinase, EC 2.7.1.107
   1,2-Diisotetradecanoyl-sn-glycerol + ATP => ADP + H+ + 1,2-diisotetradecanoyl-sn-glycerol 3-phosphate (12-methyl-tridecanoyl, iso-C14)  (cytosol)
   Genes: Streptococcus_salivarius_57_I__.RAST.CDS.1409